Tryptophan metabolism in an organism or community that the file does not name
Subsystem of Pseudomonas_E_sp_S8_bc07_testmultiplegenomes (TheMEMOLab/SalmonMicrobialGenomeAtlas_SMGA), a genome-scale metabolic model of an organism or community that the file does not name. It holds 9 reactions and 16 genes.

- 2 Acetyl-CoA <=> Acetoacetyl-CoA + CoA in the cytosol. Acetyl Coenzyme A C-Acetyltransferase (EC 2.3.1.9), encoded by (Pseudomonas_E_sp._S8_bc07__testmultiplegenomes.RAST.CDS.2453 or Pseudomonas_E_sp._S8_bc07__testmultiplegenomes.RAST.CDS.1952 or Pseudomonas_E_sp._S8_bc07__testmultiplegenomes.RAST.CDS.2454) or (Pseudomonas_E_sp._S8_bc07__testmultiplegenomes.RAST.CDS.6818 or Pseudomonas_E_sp._S8_bc07__testmultiplegenomes.RAST.CDS.2453 or Pseudomonas_E_sp._S8_bc07__testmultiplegenomes.RAST.CDS.6553 or Pseudomonas_E_sp._S8_bc07__testmultiplegenomes.RAST.CDS.3705 or Pseudomonas_E_sp._S8_bc07__testmultiplegenomes.RAST.CDS.2454) or Pseudomonas_E_sp._S8_bc07__testmultiplegenomes.RAST.CDS.4564 or Pseudomonas_E_sp._S8_bc07__testmultiplegenomes.RAST.CDS.1176.
- chorismate + L-glutamine => anthranilate + L-glutamate + H+ + Pyruvate in the cytosol. anthranilate synthase (EC 4.1.3.27), encoded by Pseudomonas_E_sp._S8_bc07__testmultiplegenomes.RAST.CDS.5190 and Pseudomonas_E_sp._S8_bc07__testmultiplegenomes.RAST.CDS.5193.
- anthranilate + 5-Phospho-alpha-D-ribose 1-diphosphate => Diphosphate + N-(5-Phospho-D-ribosyl)anthranilate in the cytosol. anthranilate phosphoribosyltransferase (EC 2.4.2.18), encoded by Pseudomonas_E_sp._S8_bc07__testmultiplegenomes.RAST.CDS.5194.
- N-(5-Phospho-D-ribosyl)anthranilate <=> 1-(2-Carboxyphenylamino)-1-deoxy-D-ribulose 5-phosphate in the cytosol. phosphoribosylanthranilate isomerase (EC 5.3.1.24), encoded by Pseudomonas_E_sp._S8_bc07__testmultiplegenomes.RAST.CDS.2243.
- 1-(2-Carboxyphenylamino)-1-deoxy-D-ribulose 5-phosphate + H+ => C-(3-Indolyl)-glycerol 3-phosphate + CO2 + H2O in the cytosol. indole-3-glycerol-phosphate synthase (EC 4.1.1.48), encoded by Pseudomonas_E_sp._S8_bc07__testmultiplegenomes.RAST.CDS.5195 or Pseudomonas_E_sp._S8_bc07__testmultiplegenomes.RAST.CDS.5196.
- C-(3-Indolyl)-glycerol 3-phosphate + L-serine => Glyceraldehyde 3-phosphate + H2O + L-tryptophan in the cytosol. tryptophan synthase (indoleglycerol phosphate) (EC 4.2.1.20), encoded by Pseudomonas_E_sp._S8_bc07__testmultiplegenomes.RAST.CDS.4331 and Pseudomonas_E_sp._S8_bc07__testmultiplegenomes.RAST.CDS.4332.
- C-(3-Indolyl)-glycerol 3-phosphate <=> Glyceraldehyde 3-phosphate + Indole in the cytosol. (1S,2R)-1-C-(indol-3-yl)glycerol 3-phosphate, encoded by Pseudomonas_E_sp._S8_bc07__testmultiplegenomes.RAST.CDS.4331 and Pseudomonas_E_sp._S8_bc07__testmultiplegenomes.RAST.CDS.4332.
- Indole + L-serine => H2O + L-tryptophan in the cytosol. tryptophan synthase (indole) (EC 4.2.1.122, 4.2.1.20), encoded by Pseudomonas_E_sp._S8_bc07__testmultiplegenomes.RAST.CDS.4332 and Pseudomonas_E_sp._S8_bc07__testmultiplegenomes.RAST.CDS.4331.
- chorismate + Ammonium => anthranilate + H2O + H+ + Pyruvate in the cytosol. anthranilate synthase 2 (EC 4.1.3.27), encoded by Pseudomonas_E_sp._S8_bc07__testmultiplegenomes.RAST.CDS.5193 and Pseudomonas_E_sp._S8_bc07__testmultiplegenomes.RAST.CDS.5190.

Genes: Pseudomonas_E_sp._S8_bc07__testmultiplegenomes.RAST.CDS.2453, Pseudomonas_E_sp._S8_bc07__testmultiplegenomes.RAST.CDS.1952, Pseudomonas_E_sp._S8_bc07__testmultiplegenomes.RAST.CDS.2454, Pseudomonas_E_sp._S8_bc07__testmultiplegenomes.RAST.CDS.6818, Pseudomonas_E_sp._S8_bc07__testmultiplegenomes.RAST.CDS.6553, Pseudomonas_E_sp._S8_bc07__testmultiplegenomes.RAST.CDS.3705, Pseudomonas_E_sp._S8_bc07__testmultiplegenomes.RAST.CDS.4564, Pseudomonas_E_sp._S8_bc07__testmultiplegenomes.RAST.CDS.1176, Pseudomonas_E_sp._S8_bc07__testmultiplegenomes.RAST.CDS.5194, Pseudomonas_E_sp._S8_bc07__testmultiplegenomes.RAST.CDS.5190, Pseudomonas_E_sp._S8_bc07__testmultiplegenomes.RAST.CDS.5193, Pseudomonas_E_sp._S8_bc07__testmultiplegenomes.RAST.CDS.5195, Pseudomonas_E_sp._S8_bc07__testmultiplegenomes.RAST.CDS.5196, Pseudomonas_E_sp._S8_bc07__testmultiplegenomes.RAST.CDS.2243, Pseudomonas_E_sp._S8_bc07__testmultiplegenomes.RAST.CDS.4331, Pseudomonas_E_sp._S8_bc07__testmultiplegenomes.RAST.CDS.4332